A KEGG organism pathway
Organism: Brucella suis bv. 2 PT09143 (Prokaryotes > Bacteria > Alphaproteobacteria > Brucella)
The steps and any description are KEGG's general ones. This genome's genes are matched to them by orthology.

Reaction sequence 1
1) Uracil <=> 5,6-Dihydrouracil. 5,6-Dihydrouracil + NAD+ <=> Uracil + NADH + H+ (R00977, EC 1.3.1.1). Catalysed by dihydropyrimidine dehydrogenase (NAD+) subunit PreT: BSPT1_I0304; dihydropyrimidine dehydrogenase (NAD+) subunit PreA: BSPT1_I0303.
2) 5,6-Dihydrouracil <=> 3-Ureidopropionate. 5,6-Dihydrouracil + H2O <=> 3-Ureidopropionate (R02269, EC 3.5.2.2). Catalysed by dihydropyrimidinase: hydA (BSPT1_I0299).
3) 3-Ureidopropionate <=> beta-Alanine. 3-Ureidopropionate + H2O <=> beta-Alanine + CO2 + Ammonia (R00905, EC 3.5.1.6). Catalysed by beta-ureidopropionase / N-carbamoyl-L-amino-acid hydrolase: BSPT1_I0300.
4) New starting compound: Thymine => (R)-5,6-Dihydrothymine. (R)-5,6-Dihydrothymine + NAD+ <=> Thymine + NADH + H+ (R11026, EC 1.3.1.1). Catalysed by dihydropyrimidine dehydrogenase (NAD+) subunit PreT: BSPT1_I0304; dihydropyrimidine dehydrogenase (NAD+) subunit PreA: BSPT1_I0303.
5) (R)-5,6-Dihydrothymine => (R)-3-Ureidoisobutyrate. (R)-5,6-Dihydrothymine + H2O <=> (R)-3-Ureidoisobutyrate (R03055, EC 3.5.2.2). Catalysed by dihydropyrimidinase: hydA.
6) (R)-3-Ureidoisobutyrate => (R)-3-Amino-2-methylpropanoate. (R)-3-Ureidoisobutyrate + H2O <=> (R)-3-Amino-2-methylpropanoate + CO2 + Ammonia (R04666, EC 3.5.1.6). Catalysed by beta-ureidopropionase / N-carbamoyl-L-amino-acid hydrolase: BSPT1_I0300.

Further reactions
- Propanoyl-CoA <=> Propenoyl-CoA. Electron-transferring flavoprotein + Propanoyl-CoA <=> Reduced electron-transferring flavoprotein + Propenoyl-CoA (R04432, EC 1.3.8.1). Catalysed by butyryl-CoA dehydrogenase: BSPT1_II0404.
- Propenoyl-CoA <=> 3-Hydroxypropionyl-CoA. 3-Hydroxypropionyl-CoA <=> Propenoyl-CoA + H2O (R03045, EC 4.2.1.17). Catalysed by enoyl-CoA hydratase: BSPT1_I2000, BSPT1_II0183, BSPT1_II1040; 3-hydroxyacyl-CoA dehydrogenase / enoyl-CoA hydratase / 3-hydroxybutyryl-CoA epimerase: BSPT1_II0732.
- 3-Oxopropanoate => Acetyl-CoA. 3-Oxopropanoate + CoA + NAD+ <=> Acetyl-CoA + CO2 + NADH + H+ (R00705, EC 1.2.1.18, 1.2.1.27). Catalysed by malonate-semialdehyde dehydrogenase (acetylating) / methylmalonate-semialdehyde dehydrogenase: BSPT1_II1263.
- 3-Oxopropanoate => Acetyl-CoA. 3-Oxopropanoate + CoA + NADP+ <=> Acetyl-CoA + CO2 + NADPH + H+ (R00706, EC 1.2.1.18). Catalysed by malonate-semialdehyde dehydrogenase (acetylating) / methylmalonate-semialdehyde dehydrogenase: BSPT1_II1263.
- 3-Oxopropanoate <=> beta-Alanine. L-Alanine + 3-Oxopropanoate <=> Pyruvate + beta-Alanine (R00907, EC 2.6.1.18). Catalysed by beta-alanine--pyruvate transaminase: BSPT1_II0870.
- beta-Alanine => Pantothenate. ATP + (R)-Pantoate + beta-Alanine <=> AMP + Diphosphate + Pantothenate (R02473, EC 6.3.2.1). Catalysed by pantoate--beta-alanine ligase: BSPT1_I0353.
- L-Aspartate => beta-Alanine. L-Aspartate <=> beta-Alanine + CO2 (R00489, EC 4.1.1.15). Catalysed by glutamate decarboxylase: BSPT1_II0297.
- 3-Aminopropanal => beta-Alanine. 3-Aminopropanal + NAD+ + H2O <=> beta-Alanine + NADH + H+ (R00904, EC 1.2.1.3). Catalysed by aldehyde dehydrogenase (NAD+): BSPT1_II0610, BSPT1_II0967.
- 4-Aminobutyraldehyde => 4-Aminobutanoate. 4-Aminobutyraldehyde + NAD+ + H2O <=> 4-Aminobutanoate + NADH + H+ (R02549, EC 1.2.1.3). Catalysed by aldehyde dehydrogenase (NAD+): BSPT1_II0610, BSPT1_II0967.

Name of this pathway: beta-Alanine metabolism - Brucella suis bv. 2 PT09143
KEGG pathway bsup00410
Class: Metabolism > Metabolism of other amino acids

Modules complete in this genome
- Pyrimidine degradation, uracil => beta-alanine, thymine => 3-aminoisobutanoate (M00046)
